One subsystem of AGORA2 Escherichia coli P0304816 2, a genome-scale metabolic model of Escherichia coli P0304816 2, version 2.01: 18 reactions and 16 genes.

- L-aspartate + H2O + O2 → Hydrogen peroxide + Ammonium + Oxaloacetate in the cytosol. L-aspartate oxidase (EC 1.4.3.16), encoded by ECP03048162_RS15960. MetaNetX MNXR81763.
- L-aspartate + Fumarate → H+ + Iminoaspartate + Succinate in the cytosol. L-aspartate oxidase (EC 1.4.3.16), no gene assigned.
- Dihydroxyacetone phosphate + Iminoaspartate → 2 H2O + phosphate + quinolinate(2-) in the cytosol. quinolinate synthase (EC 4.1.99.-), encoded by 1116178.3.1197.peg. MetaNetX MNXR84092.
- 2 H+ + 5-Phospho-alpha-D-ribose 1-diphosphate + quinolinate(2-) → CO2 + Nicotinate D-ribonucleotide + Diphosphate in the cytosol. Nicotinate-Nucleotide Diphosphorylase (Carboxylating) (EC 2.4.2.19), encoded by 1116178.3.477.peg. Rhea 12736; KEGG R03348; MetaNetX MNXR101980.
- ATP + H+ + Nicotinate D-ribonucleotide → Deamino-NAD+ + Diphosphate in the cytosol. Nicotinate-Nucleotide Adenylyltransferase (EC 2.7.7.1, 2.7.7.18), encoded by 1116178.3.1059_4.peg. Rhea 22863; KEGG R03005; MetaNetX MNXR101978.
- ATP + Deamino-NAD+ + Ammonium → AMP + H+ + NAD+ + Diphosphate in the cytosol. NAD synthase (nh3) (EC 6.3.1.5, 6.3.5.1), encoded by 1116178.3.2225.peg. Rhea 21191; KEGG R00189; MetaNetX MNXR101897.
- 5,6-Dimethylbenzimidazole + Nicotinate D-ribonucleotide → N1-(5-Phospho-alpha-D-ribosyl)-5,6-dimethylbenzimidazole + H+ + Nicotinate in the cytosol. Nicotinate-nucleotide dimethylbenzimidazole phosphoribosyltransferase (EC 2.4.2.21), encoded by ECP03048162_RS13085. MetaNetX MNXR3837.
- H+ + Nicotinate + 5-Phospho-alpha-D-ribose 1-diphosphate → Nicotinate D-ribonucleotide + Diphosphate in the cytosol. NAPRTase (EC 2.4.2.11), encoded by ECP03048162_RS07205. MetaNetX MNXR101910.
- H2O + Nicotinate D-ribonucleotide → Nicotinate D-ribonucleoside + phosphate in the cytosol. Nicotinate D-Ribonucleotide Phosphohydrolase (EC 3.1.3.-, 3.1.3.5), encoded by ECP03048162_RS04900. Rhea 30938; KEGG R03346; MetaNetX MNXR102027.
- H+ + Nicotinate + alpha-D-Ribose 1-phosphate ⇌ Nicotinate D-ribonucleoside + phosphate in the cytosol. nucleotide phosphatase (EC 2.4.2.1), encoded by ECP03048162_RS26360. MetaNetX MNXR3856.
- L-aspartate + O2 → Hydrogen peroxide + H+ + Iminoaspartate in the cytosol. L-aspartate oxidase (EC 1.4.3.16), encoded by 1116178.3.3094.peg. MetaNetX MNXR81767.
- ATP + NAD+ → ADP + H+ + NADP+ in the cytosol. NAD Kinase (EC 2.7.1.23), encoded by ECP03048162_RS16175. Rhea 18632; KEGG R00104; MetaNetX MNXR101882.
- dTTP + NAD+ → dTDP + H+ + NADP+ in the cytosol. NAD kinase (dTTP) (EC 2.7.1.23), encoded by ECP03048162_RS16175. MetaNetX MNXR94325.
- ATP + H+ + NMN → NAD+ + Diphosphate in the cytosol. nicotinamide-nucleotide adenylyltransferase (EC 2.7.7.1, 2.7.7.18), encoded by ECP03048162_RS26390. Rhea 21363; KEGG R00137; MetaNetX MNXR95841.
- ADP + H+ + NMN → ATP + N-Ribosylnicotinamide in the cytosol. NMN phosphatase (EC 3.1.3.2), encoded by ECP03048162_RS26390. MetaNetX MNXR4644.
- phosphate + N-Ribosylnicotinamide ⇌ H+ + Nicotinamide + alpha-D-Ribose 1-phosphate in the cytosol. Purine-Nucleoside Phosphorylase (EC 2.4.2.-, 2.4.2.1), encoded by ECP03048162_RS26360. KEGG R02294; MetaNetX MNXR103048.
- H2O + Nicotinamide → Nicotinate + Ammonium in the cytosol. nicotinamidase (EC 3.5.1.19), encoded by ECP03048162_RS11680. MetaNetX MNXR83458.
- NAD+ + NADPH ⇌ NADH + NADP+ in the cytosol. NAD(P) transhydrogenase (B-specific) (EC 1.6.1.1), encoded by ECP03048162_RS23710 or ECP03048162_RS10805 or ECP03048162_RS10800. MetaNetX MNXR3771.

Subsystem: NAD metabolism